Path2Models BMID000000142043: Lipopolysaccharide biosynthesis
Organism: Chlamydophila pneumoniae AR39
12 reactions and 18 genes.
The model assigns no subsystems; reactions are grouped by the KEGG pathway of their KEGG reaction, so a group may be only a fragment of its pathway. Arrows are two-way because the pipeline did not curate directions.

1. R05146 (MNXR37169_i), EC 2.3.1.-
   (KDO)2-(lauroyl)-lipid IVA + holo-[acyl-carrier protein] ⇌ a dodecanoyl-[acp] + (KDO)2-lipid IVA  (intracellular)
   Genes: CP0676 or MetaCyc_GI7B_698_MONOMER

2. CMP-3-deoxy-D-manno-oct-2-ulosonate:(KDO)-lipid IVA 3-deoxy-D-manno-oct-2-ulosonate transferase (MNXR3620_i), EC 2.4.99.13
   H(+) + CMP + (KDO)2-lipid IVA ⇌ (KDO)-lipid IVA + CMP-3-deoxy-D-manno-octulosonate  (intracellular)
   Genes: CP0617 or MetaCyc_GI7B_632_MONOMER or MetaCyc_GI7B_634_MONOMER

3. CTP:3-deoxy-D-manno-octulosonate cytidylyltransferase (MNXR3174_i), EC 2.7.7.38
   H(+) + diphosphate(3-) + CMP-3-deoxy-D-manno-octulosonate ⇌ CTP(3-) + 3-deoxy-D-manno-octulosonate  (intracellular)
   Genes: CP0527 or MetaCyc_GI7B_545_MONOMER

4. 3-Deoxy-D-manno-octulosonate-8-phosphate 8-phosphohydrolase (MNXR3175_i), EC 3.1.3.45
   phosphate + 3-deoxy-D-manno-octulosonate ⇌ 8-phosphonato-3-deoxy-D-manno-oct-2-ulosonate(3-) + H2O  (intracellular)

5. phosphoenolpyruvate:D-arabinose-5-phosphate C-(1-carboxyvinyl)transferase (phosphate-hydrolysing, 2-carboxy-2-oxoethyl-forming) (MNXR3176_i), EC 2.5.1.55, 4.1.2.16
   D-arabinose 5-phosphate + H2O + phosphoenolpyruvate ⇌ 8-phosphonato-3-deoxy-D-manno-oct-2-ulosonate(3-) + phosphate  (intracellular)
   Genes: CP0025 or MetaCyc_GI7B_25_MONOMER

6. CMP-3-deoxy-D-manno-oct-2-ulosonate:lipid IVA 3-deoxy-D-manno-oct-2-ulosonate transferase (MNXR3619_i), EC 2.4.99.12
   H(+) + (KDO)-lipid IVA + CMP ⇌ lipid IVA(4-) + CMP-3-deoxy-D-manno-octulosonate  (intracellular)
   Genes: CP0617 or MetaCyc_GI7B_632_MONOMER or MetaCyc_GI7B_634_MONOMER or MetaCyc_GI7B_638_MONOMER

7. ATP:2,3,2',3'-tetrakis(3-hydroxytetradecanoyl)-D-glucosaminyl-beta-D-1,6-glucosaminyl-alpha-phosphate 4-O'-phosphotransferase (MNXR5010_i), EC 2.7.1.130
   H(+) + lipid IVA(4-) + ADP ⇌ lipid A disaccharide + ATP  (intracellular)
   Genes: CP0223 or MetaCyc_GI7B_236_MONOMER

8. UDP-2,3-bis(3-hydroxytetradecanoyl)glucosamine:2,3-bis-(3-hydroxytetradecanoyl)-alpha-D-glucosaminyl-1-phosphate 2,3-bis(3-hydroxytetradecanoyl)-glucosaminyltransferase (MNXR55674_i), EC 2.4.1.182
   H(+) + lipid A disaccharide + UDP ⇌ UDP-2,3-bis(3-hydroxytetradecanoyl)-D-glucosamine(2-) + lipid X(2-)  (intracellular)
   Genes: CP0895 or MetaCyc_GI7B_924_MONOMER

9. UDP-2,3-bis[(3R)-3-hydroxymyristoyl]-alpha-D-glucosamine 2,3-bis[(3R)-3-hydroxymyristoyl]-beta-D-glucosaminyl 1-phosphate phosphohydrolase (MNXR5314_i), EC 3.6.1.54
   2 H(+) + lipid X(2-) + UMP(2-) ⇌ UDP-2,3-bis(3-hydroxytetradecanoyl)-D-glucosamine(2-) + H2O  (intracellular)

10. (3R)-3-hydroxymyristoyl-[acyl-carrier protein]:UDP-3-O-[(3R)-3-hydroxymyristoyl]-alpha-D-glucosamine N-acetyltransferase (MNXR36061_i), EC 2.3.1.191
   UDP-2,3-bis(3-hydroxytetradecanoyl)-D-glucosamine(2-) + holo-[acyl-carrier protein] ⇌ (3R)-3-Hydroxytetradecanoyl-[acyl-carrier protein] + UDP-3-O-[(3R)-3-hydroxytetradecanoyl]-D-glucosamine(1-)  (intracellular)
   Genes: CP0456

11. (R)-3-Hydroxytetradecanoly-[acyl-carrier-protein]:UDP-N-acetyl-glucosamine 3-O-(3-hydroxytetradecanoyl)transferase (MNXR36064_i), EC 2.3.1.129
   UDP-3-O-[(3R)-3-hydroxytetradecanoyl]-N-acetyl-alpha-D-glucosamine + holo-[acyl-carrier protein] ⇌ (3R)-3-Hydroxytetradecanoyl-[acyl-carrier protein] + UDP-N-acetyl-alpha-D-glucosamine(2-)  (intracellular)
   Genes: CP0097

12. UDP-3-O-[(3R)-3-hydroxymyristoyl]-N-acetylglucosamine amidohydrolase (MNXR56025_i), EC 3.5.1.108
   H2O + UDP-3-O-[(3R)-3-hydroxytetradecanoyl]-N-acetyl-alpha-D-glucosamine ⇌ UDP-3-O-[(3R)-3-hydroxytetradecanoyl]-D-glucosamine(1-) + acetate  (intracellular)
   Genes: CP0095 or MetaCyc_GI7B_101_MONOMER